Organism: Helicobacter pylori
Category: Metabolite Pathway / Metabolic
Propagated by homology from SMP0653502

## Summary
The metabolism of 1-Acyl-sn-glycero-3-phosphoethanolamine compounds represents a tightly coordinated sequence of biosynthetic and degradative processes that connect lipid metabolism with central carbon pathways such as glycolysis. The pathway typically begins with the formation of glycerol 3-phosphate, generated through the NADPH-dependent reduction of dihydroxyacetone phosphate (DHAP) by glycerol-3-phosphate dehydrogenase, linking the lipid pathway to glycolytic intermediates. This glycerol 3-phosphate then serves as a foundational scaffold for phospholipid biosynthesis. In the first acylation step, glycerol-3-phosphate acyltransferase transfers an acyl group from a corresponding acyl-CoA (such as lauroyl-, myristoyl-, or palmitoyl-CoA) to the sn-1 position, producing a lysophosphatidic acid (LysoPA) species. A second acyl chain, typically unsaturated, is added at the sn-2 position by 1-acylglycerol-3-phosphate O-acyltransferase, forming a fully acylated phosphatidic acid (PA). This PA is then activated by CDP-diglyceride synthetase using cytidine triphosphate (CTP) to yield CDP-diacylglycerol (CDP-DG), a key intermediate in the biosynthesis of phospholipids. Through the action of phosphatidylserine synthase, L-serine is incorporated to form phosphatidylserine (PS), which is subsequently decarboxylated by phosphatidylserine decarboxylase to produce phosphatidylethanolamine (PE). This PE can then undergo N-acylation of its ethanolamine headgroup, catalyzed by phospholipase A1, which transfers an additional acyl group (often saturated) from an acyl-CoA to form 1-Acyl-sn-glycero-3-phosphoethanolamine (N-acyl-PE). At this point, the N-acyl-PE molecule may function as a membrane-associated signaling or structural lipid. However, it can also be routed back into central metabolism. Glycerophosphoryl diester phosphodiesterase hydrolyzes the compound to yield 1-acyl-sn-glycerol 3-phosphate, ethanolamine, and a proton. The liberated ethanolamine is further catabolized by ethanolamine ammonia-lyase, which converts it into acetaldehyde and ammonia. Acetaldehyde is then oxidized by acetaldehyde dehydrogenase in the presence of NAD⁺ and Coenzyme A to form acetyl-CoA, a core metabolic intermediate that feeds directly into the TCA cycle or glycolysis via the acetyl-CoA.

Pathway: 1-Acyl-sn-glycero-3-phosphoglycerol (N-C16:0) metabolism (SMP0677896)